Reactions with no subsystem in an organism or community that the file does not name (part 2 of 6)
Subsystem of Neisseriaceae (asaldivar93/cobra), a genome-scale metabolic model of an organism or community that the file does not name. It holds 1196 reactions and 2689 genes.

182. _211130_RXN_Neae
   (S)-S-adenosyl-L-methionine + Dihydrosirohydrochlorin <-> PROTON cy + S-Adenosyl-L-homocysteine + Precorrin 3 A  (cytosol)
   Genes: G-509

183. _UROPORIIIMETHYLTRANSA_RXN_Neae
   (S)-S-adenosyl-L-methionine + Uroporphyrinogen III <-> PROTON cy + S-Adenosyl-L-homocysteine + 3,3',3'',3'''-[(12S,13S)-3,8,13,17-tetrakis(carboxymethyl)-13-methyl-5,10,12,13,20,24-hexahydroporphyrin-2,7,12,18-tetrayl]tetrapropanoic acid  (cytosol)
   Genes: G-508 or G-9411 or STM3477 or G3O-32035 or EG10188

184. _RXN1G_2527_Neae
   (S)-S-adenosyl-L-methionine + a cis,cis-delta19-37-C56:2-[acp] + H2O <-> a cis-delta19-37-hydroxy-38-methyl-C57:1-[acp] + S-Adenosyl-L-homocysteine + PROTON cy  (cytosol)
   Genes: G185E-4785

185. _RXN_15342_Neae
   (S)-S-adenosyl-L-methionine + a trans-delta18-37-hydroxy-20,38-dimethyl-C58:1-[acp] <-> a trans-delta18-37-methoxy-20,38-dimethyl-C58:1-[acp] + S-Adenosyl-L-homocysteine + PROTON cy  (cytosol)
   Genes: G185E-4786

186. _RXN_15340_Neae
   (S)-S-adenosyl-L-methionine + a cis-delta19-37-hydroxy-38-methyl-C57:1-[acp] <-> a cis-delta19-37-methoxy-38-methyl-C57:1-[acp] + S-Adenosyl-L-homocysteine + PROTON cy  (cytosol)
   Genes: G185E-4786

187. _RXN1G_3660_Neae
   (S)-S-adenosyl-L-methionine + a cis-delta21-39-hydroxy-40-methyl-C59:1-[acp] <-> a trans-delta20-39-hydroxy-40-methyl-C60:1-[acp] + S-Adenosyl-L-homocysteine + PROTON cy  (cytosol)
   Genes: G185E-4788

188. _RXN1G_3641_Neae
   (S)-S-adenosyl-L-methionine + a cis-delta21-39-oxo-40-methyl-C59:1-[acp] <-> a cis-keto-C60-meroacyl-[acp] + S-Adenosyl-L-homocysteine + PROTON cy  (cytosol)
   Genes: G185E-4787

189. _RXN1G_3613_Neae
   (S)-S-adenosyl-L-methionine + a cis,cis-delta21,39-C58:2-[acp] + H2O <-> a cis-delta21-39-hydroxy-40-methyl-C59:1-[acp] + S-Adenosyl-L-homocysteine + PROTON cy  (cytosol)
   Genes: G185E-4785

190. _RXN1G_3256_Neae
   (S)-S-adenosyl-L-methionine + a trans-delta18-37-methoxy-20,38-dimethyl-C58:1-[acp] <-> a trans-methoxy-C60-meroacyl-[acp] + S-Adenosyl-L-homocysteine + PROTON cy  (cytosol)
   Genes: G185E-4635

191. _RXN1G_3232_Neae
   (S)-S-adenosyl-L-methionine + a cis-delta19-37-hydroxy-38-methyl-C57:1-[acp] <-> a trans-delta18-37-hydroxy-20,38-dimethyl-C58:1-[acp] + S-Adenosyl-L-homocysteine + PROTON cy  (cytosol)
   Genes: G185E-4788

192. _RXN1G_2544_Neae
   (S)-S-adenosyl-L-methionine + a cis-delta19-37-methoxy-38-methyl-C57:1-[acp] <-> a cis-methoxy-C59-meroacyl-[acp] + S-Adenosyl-L-homocysteine + PROTON cy  (cytosol)
   Genes: G185E-4787

193. _RXN1G_45_Neae
   2 (S)-S-adenosyl-L-methionine + a cis,cis-delta19,31-C50:2-[acp] <-> 2 S-Adenosyl-L-homocysteine + 2 PROTON cy + a C52-alpha-meroacyl-[acp]  (cytosol)
   Genes: G185E-4787 or G185E-4597

194. _RXN_7605_Neae
   (S)-S-adenosyl-L-methionine + Demethylated-methyl-acceptors <-> S-Adenosyl-L-homocysteine + Methylated-methyl-acceptors + PROTON cy  (cytosol)

195. _ADENOSYLHOMOCYSTEINASE_RXN_Neae
   S-Adenosyl-L-homocysteine + H2O <-> L-Homocysteine + Adenosine  (cytosol)
   Genes: G-6562 or HS02273

196. _HOMOCYSMET_RXN_Neae
   5 Methyltetrahydropteroyltri L glutamate + L-Homocysteine -> Tetrahydropteroyltri L glutamate + L-Methionine  (cytosol)
   Genes: YER091C or G-7121 or AT5G17920 or AT3G03780 or G-9131 or G18NG-10711 or G-11130 or EG10584

197. _RXN_11319_Neae
   (S)-S-adenosyl-L-methionine + L-Tyrosine + NADPH <-> Dehydroglycine + P-Cresol + 5'-Deoxyadenosine + L-Methionine + NADP+ + PROTON cy  (cytosol)
   Genes: EG11590

198. _RXN0_6734_Neae
   (S)-S-adenosyl-L-methionine + 1-O-(methylphosphinato)-5-O-phosphonato-alpha-D-ribofuranose + A(H2) <-> 5-phosphonato-alpha-D-ribose cyclic-1,2-phosphate + Methane + 5'-Deoxyadenosine + L-Methionine + PROTON cy + A  (cytosol)
   Genes: EG10719

199. _R221_RXN_Neae
   1-Octanol + A <-> Octanal + A(H2)  (cytosol)
   Genes: G-111

200. _R222_RXN_Neae
   Octanal + NAD+ + H2O -> Octanoate (n-C8:0) + NADH + 2 PROTON cy  (cytosol)
   Genes: HS01061 or HS06992 or G-112

201. _R223_RXN_Neae
   Octanoate (n-C8:0) + ATP + CoA <-> Octanoyl-CoA (n-C8:0CoA) + AMP + Diphosphate  (cytosol)
   Genes: G-113 or G-14690 or YER015W

202. _RXN_13613_Neae
   Octanoyl-CoA (n-C8:0CoA) + Malonyl-[acyl-carrier protein] + PROTON cy -> 3-Oxodecanoyl-[acyl-carrier protein] + CO2 + CoA  (cytosol)
   Genes: G-15305

203. _RXN_9528_Neae
   3-Oxodecanoyl-[acyl-carrier protein] + NADPH + PROTON cy <-> (R)-3-Hydroxydecanoyl-[acyl-carrier protein] + NADP+  (cytosol)
   Genes: AT1G24360 or G185E-6762 or HS03575 or HS07256

204. _RXN_9655_Neae
   (R)-3-Hydroxydecanoyl-[acyl-carrier protein] <-> Trans-Dec-2-enoyl-[acyl-carrier protein] + H2O  (cytosol)
   Genes: G185E-6762 or G-44021 or G66-33210 or EG11284 or EG10273

205. _53314_RXN_Neae
   Trans-Dec-2-enoyl-[acyl-carrier protein] <-> Cis-delta-3-decenoyl-ACPs  (cytosol)
   Genes: G-44020 or G-44021 or HP0773 or EG10273

206. _RXN0_2141_Neae
   Cis-delta-3-decenoyl-ACPs + Malonyl-[acyl-carrier protein] + PROTON cy <-> a (5Z)-3-oxo-dodec-5-enoyl-[acp] + Acyl carrier protein + CO2  (cytosol)
   Genes: G-44022 or HP0558 or EG10274

207. _UDPNACETYLGLUCOSAMACYLTRANS_RXN_Neae
   UDP-N-acetyl-D-glucosamine + (R)-3-Hydroxytetradecanoyl-[acyl-carrier protein] <-> UDP-3-O-(3-hydroxytetradecanoyl)-N-acetylglucosamine + Acyl carrier protein  (cytosol)
   Genes: EG10545

208. _UDPHYDROXYMYRGLUCOSAMNACETYLTRANS_RXN_Neae
   (R)-3-Hydroxytetradecanoyl-[acyl-carrier protein] + UDP-3-O-[(3R)-3-hydroxytetradecanoyl]-alpha-D-glucosamine <-> UDP-2,3-bis(3-hydroxytetradecanoyl)glucosamine + Acyl carrier protein + PROTON cy  (cytosol)
   Genes: EG10316

209. _231179_RXN_Neae
   Cis-hexadec-9-enoyl-[acyl-carrier protein] (n-C16:1) + Malonyl-[acyl-carrier protein] + PROTON cy <-> 3-oxo-cis-vaccenoyl-ACPs + CO2 + Acyl carrier protein  (cytosol)
   Genes: EG12606

210. _RXN_9556_Neae
   3-oxo-cis-vaccenoyl-ACPs + NADPH + PROTON cy <-> (R)-3-hydroxy-cis-vacc-11-enoyl-[acyl-carrier protein] + NADP+  (cytosol)
   Genes: EG11318

211. _RXN_9557_Neae
   (R)-3-hydroxy-cis-vacc-11-enoyl-[acyl-carrier protein] <-> a ( 2-trans-11-cis)-octadeca-2,11-dienoyl-[acyl-carrier protein] + H2O  (cytosol)
   Genes: EG11284

212. _RXN_9548_Neae
   Octadecanoyl-ACP (n-C18:0ACP) + H2O <-> Octadecanoate (n-C18:0) + Acyl carrier protein + PROTON cy  (cytosol)

213. _RXN_9632_Neae
   Palmitoyl-ACP (n-C16:0ACP) + Malonyl-[acyl-carrier protein] + PROTON cy <-> 3-Ketostearoyl-[acp] + CO2 + Acyl carrier protein  (cytosol)
   Genes: G-10790 or G185E-6762

214. _RXN_9633_Neae
   3-Ketostearoyl-[acp] + NADPH + PROTON cy <-> (R)-3-Hydroxyoctadecanoyl-[acyl-carrier protein] + NADP+  (cytosol)
   Genes: AT1G24360 or G185E-6762

215. _RXN_9634_Neae
   (R)-3-Hydroxyoctadecanoyl-[acyl-carrier protein] <-> Trans-octadec-2-enoyl-[acyl-carrier protein] + H2O  (cytosol)
   Genes: G185E-6762

216. _RXN_9635_Neae
   Trans-octadec-2-enoyl-[acyl-carrier protein] + NADH + PROTON cy <-> Octadecanoyl-ACP (n-C18:0ACP) + NAD+  (cytosol)
   Genes: G-10792 or G185E-6762

217. _RXN1G_368_Neae
   Octadecanoyl-ACP (n-C18:0ACP) + Malonyl-CoA + PROTON cy <-> 3-oxo-arachidoyl-ACPs + CO2 + CoA  (cytosol)
   Genes: G185E-6762

218. _RXN1G_349_Neae
   3-oxo-arachidoyl-ACPs + NADPH + PROTON cy <-> R-3-hydroxyarachidoyl-ACPs + NADP+  (cytosol)
   Genes: G185E-6762

219. _RXN1G_320_Neae
   R-3-hydroxyarachidoyl-ACPs <-> a trans-eicos-2-enoyl-[acp] + H2O  (cytosol)
   Genes: G185E-6762

220. _RXN1G_395_Neae
   a trans-eicos-2-enoyl-[acp] + NADH + PROTON cy <-> Arachidoyl-ACPs + NAD+  (cytosol)
   Genes: G185E-6762

221. _RXN1G_445_Neae
   Arachidoyl-ACPs + Malonyl-CoA + PROTON cy <-> 3-oxo-behenoyl-ACPs + CO2 + CoA  (cytosol)
   Genes: G185E-6762

222. _RXN1G_469_Neae
   3-oxo-behenoyl-ACPs + NADPH + PROTON cy <-> R-3-hydroxybehenoyl-ACPs + NADP+  (cytosol)
   Genes: G185E-6762

223. _RXN1G_363_Neae
   R-3-hydroxybehenoyl-ACPs <-> a trans-docos-2-enoyl-[acp] + H2O  (cytosol)
   Genes: G185E-4778 or G185E-4777 or G185E-6762

224. _RXN1G_30_Neae
   a trans-docos-2-enoyl-[acp] <-> a cis-docos-3-enoyl-[acp]  (cytosol)
   Genes: G185E-5309 or G185E-5308

225. _RXN1G_26_Neae
   a cis-docos-3-enoyl-[acp] + Malonyl-[acyl-carrier protein] + PROTON cy <-> a cis-delta5-3-oxo-C24:1-[acp] + Acyl carrier protein + CO2  (cytosol)
   Genes: G185E-6461

226. _RXN_9550_Neae
   Cis-hexadec-9-enoyl-[acyl-carrier protein] (n-C16:1) + H2O <-> 16:1 + Acyl carrier protein + PROTON cy  (cytosol)
   Genes: AT1G08510 or EG11542

227. _RXN_10654_Neae
   Cis-dodec-5-enoyl-[acyl-carrier protein] (n-C12:1) + Malonyl-[acyl-carrier protein] + PROTON cy <-> 3-oxo-cis-D7-tetradecenoyl-ACPs + Acyl carrier protein + CO2  (cytosol)
   Genes: EG10274

228. _RXN_10655_Neae
   3-oxo-cis-D7-tetradecenoyl-ACPs + NADPH + PROTON cy <-> 3-hydroxy-cis-D7-tetraecenoyl-ACPs + NADP+  (cytosol)
   Genes: EG11318

229. _RXN_10656_Neae
   3-hydroxy-cis-D7-tetraecenoyl-ACPs <-> a (2E,7Z)-tetradeca-2,7-dienoyl-[acp] + H2O  (cytosol)
   Genes: EG11284

230. _RXN_10657_Neae
   a (2E,7Z)-tetradeca-2,7-dienoyl-[acp] + NADH + PROTON cy <-> Cis-Delta7-tetradecenoyl-ACPs + NAD+  (cytosol)
   Genes: EG11528

231. _RXN_10658_Neae
   Cis-Delta7-tetradecenoyl-ACPs + Malonyl-[acyl-carrier protein] + PROTON cy <-> 3-oxo-cis-D9-hexadecenoyl-ACPs + Acyl carrier protein + CO2  (cytosol)
   Genes: EG10274

232. _RXN_10659_Neae
   3-oxo-cis-D9-hexadecenoyl-ACPs + NADPH + PROTON cy <-> 3-hydroxy-cis-D9-hexaecenoyl-ACPs + NADP+  (cytosol)
   Genes: EG11318

233. _RXN_10660_Neae
   3-hydroxy-cis-D9-hexaecenoyl-ACPs <-> Trans-3-cis-9-palmitoleoyl-[acyl-carrier protein] + H2O  (cytosol)
   Genes: EG11284

234. _RXN_10661_Neae
   Trans-3-cis-9-palmitoleoyl-[acyl-carrier protein] + NADH + PROTON cy <-> Cis-hexadec-9-enoyl-[acyl-carrier protein] (n-C16:1) + NAD+  (cytosol)
   Genes: EG11528

235. _RXN_11484_Neae
   Pimeloyl-[acyl-carrier protein] + L-Alanine + PROTON cy <-> 8-Amino-7-oxononanoate + CO2 + Acyl carrier protein  (cytosol)
   Genes: G-318 or EG10121

236. _DAPASYN_RXN_Neae
   (S)-S-adenosyl-L-methionine + 8-Amino-7-oxononanoate -> S-Adenosyl-4-methylthio-2-oxobutanoate + (7R,8S)-7,8-diaminononanoic acid  (cytosol)
   Genes: G-12146 or EG10117

237. _DETHIOBIOTIN_SYN_RXN_Neae
   (7R,8S)-7,8-diaminononanoic acid + CO2 + ATP <-> (+)-dethiobiotin + Phosphate + ADP + 3 PROTON cy  (cytosol)
   Genes: EG10120 or G-300

238. _RXN_17472_Neae
   (S)-S-adenosyl-L-methionine + S-sulfanyl-[sulfur acceptor] + (+)-dethiobiotin + 2 Reduced ferredoxin + PROTON cy -> Unsulfurated-Sulfur-Acceptors + 6-[(4R,5R)-2-oxo-5-(sulfanylmethyl)imidazolidin-4-yl]hexanoic acid + 5'-Deoxyadenosine + L-Methionine + 2 Oxidized ferredoxin  (cytosol)
   Genes: G-80657 or G-301 or AT2G43360 or EG10118

239. _PYRIMSYN1_RXN_Neae
   (S)-S-adenosyl-L-methionine + 5-Aminoimidazole ribonucleotide <-> 4-Amino-2-methyl-5-phosphomethylpyrimidine + 5'-Deoxyadenosine + L-Methionine + Formate + Carbon monoxide + 3 PROTON cy  (cytosol)
   Genes: AT2G29630 or G-11356 or BSU08790 or EG11585

240. _PYRIMSYN3_RXN_Neae
   4-Amino-2-methyl-5-phosphomethylpyrimidine + ATP <-> 2-Methyl-4-amino-5-hydroxymethylpyrimidine diphosphate + ADP  (cytosol)
   Genes: AT1G22940 or BSU11710 or G3O-33466 or G3O-34143 or G7135

241. _RXN_12611_Neae
   (2R,5Z)-4-methyl-5-[2-(phosphonatooxy)ethylidene]-2,5-dihydro-1,3-thiazole-2-carboxylate + 2-Methyl-4-amino-5-hydroxymethylpyrimidine diphosphate + 2 PROTON cy <-> Thiamin monophosphate + CO2 + Diphosphate  (cytosol)
   Genes: EG11586

242. _THI_P_KIN_RXN_Neae
   Thiamin monophosphate + ATP -> Thiamine diphosphate + ADP  (cytosol)
   Genes: BSU05900 or G6234

243. _BM_Cofactors_Neae
   1.615e-07 Thiamine diphosphate [cytosol] + 1.615e-07 Riboflavin [cytosol] + 6.3e-11 Adenosylcobalamin [cytosol] + 2.2e-07 Ubiquinol [intramembrane] + 3.38667e-07 CoA [cytosol] + 2.2e-07 FMN [cytosol] + 2.21e-07 10-Formyltetrahydrofolate [cytosol] + 2.21e-07 FAD [cytosol] + 2.2e-07 Reduced glutathione [cytosol] + 2.23e-07 2-Octaprenylphenol [cytosol] + 2.23e-07 5,10-Methylenetetrahydrofolate [cytosol] + 2.23e-07 Pyridoxal 5'-phosphate [cytosol] + 2.21e-07 (S)-S-adenosyl-L-methionine [cytosol] + 2.23e-07 5,6,7,8-Tetrahydrofolate [cytosol] + 1e-07 Menaquinol [intramembrane] + 2.2e-07 Protoheme [cytosol] -> Cofactors [cytosol]

244. _RXN_15732_Neae
   2 Fe4S4(+) + 6-hydroxymethyl dihydropterin + A(H2) + 2 1-{4-[(6S,6aR,7R)-3-amino-6,7-dimethyl-1-oxo-1,2,5,6,6a,7-hexahydroimidazo[1,5-f]pteridin-8(9H)-yl]phenyl}-1-deoxy-5-O-(5-O-{[(1S)-1,3-dicarboxypropoxy](hydroxy)phosphoryl}-alpha-D-ribofuranosyl)-D-ribitol + 2 (S)-S-adenosyl-L-methionine <-> 2 Fe4S4(2+) + A + 2 5'-Deoxyadenosine + 2 7,8-dihydromethanopterin + 2 2-amino-6-[1-hydroxyethyl]-7-methyl-7,8-dihydropterin + 2 L-Methionine  (cytosol)
   Genes: G-34504

245. _RXN_9228_Neae
   2-methoxy-3-methyl-6-all-trans-heptaprenyl-1,4-benzoquinol + O2 + A(H2) <-> 2-heptaprenyl-3-methyl-5-hydroxy-6-methoxy-1,4-benzoquinol + H2O + A  (cytosol)

246. _RXN_9243_Neae
   2-methoxy-3-methyl-6-all-trans-nonaprenyl-1,4-benzoquinol + O2 + A(H2) <-> 3-demethylubiquinol-9 + H2O + A  (cytosol)
   Genes: G-10591 or G-10592

247. _RXN_9236_Neae
   2-decaprenyl-6-methoxy-3-methyl-1,4-benzoquinol + O2 + A(H2) <-> 2-decaprenyl-5-hydroxy-6-methoxy-3-methyl-1,4-benzoquinol + H2O + A  (cytosol)
   Genes: HS09521 or G-55031

248. _RXN_12104_Neae
   an epoxyqueuosine at position 34 of a tRNA containing GUN anticodon + A(H2) <-> a queuosine34 in tRNA + A + H2O  (cytosol)
   Genes: G12WB-675 or HP0100 or G7843

249. _OCTAPRENYL_METHYL_METHOXY_BENZOQ_OH_RXN_Neae
   2-Octaprenyl-3-methyl-6-methoxy- 1,4-benzoquinol + O2 + A(H2) <-> 2-Octaprenyl-3-methyl-5-hydroxy-6-methoxy-1,4-benzoquinol + H2O + A  (cytosol)
   Genes: G-55024 or G6365

250. _RXN_15198_Neae
   Tyramine + A + H2O -> 4-Hydroxyphenylacetaldehyde + A(H2) + Ammonia  (cytosol)

251. _RXN_15339_Neae
   a trans-delta20-39-hydroxy-40-methyl-C60:1-[acp] + A <-> a trans-delta20-39-oxo-40-methyl-C60:1-[acp] + A(H2)  (cytosol)
   Genes: G185E-4279

252. _RXN_15338_Neae
   a cis-delta21-39-hydroxy-40-methyl-C59:1-[acp] + A <-> a cis-delta21-39-oxo-40-methyl-C59:1-[acp] + A(H2)  (cytosol)
   Genes: G185E-4279

253. _RXN1G_1530_Neae
   3-oxo-C87-trans-keto-mycolate-pks13 + A(H2) <-> C87-trans-keto-mycolate-pks13 + A  (cytosol)
   Genes: G185E-6745

254. _RXN1G_1529_Neae
   3-oxo-C86-cis-keto-mycolate-pks13 + A(H2) <-> C86-cis-keto-mycolate-pks13 + A  (cytosol)
   Genes: G185E-6745

255. _RXN1G_1528_Neae
   3-oxo-C86-trans-methoxy-mycolate-pks13 + A(H2) <-> C86-trans-methoxy-mycolate-pks13 + A  (cytosol)
   Genes: G185E-6745

256. _RXN1G_1527_Neae
   3-oxo-C85-cis-methoxy-mycolate-pks13 + A(H2) <-> C85-cis-methoxy-mycolate-pks13 + A  (cytosol)
   Genes: G185E-6745

257. _RXN1G_1486_Neae
   3-oxo-C78-alpha-mycolate-pks13 + A(H2) <-> C78-alpha-mycolate-pks13 + A  (cytosol)
   Genes: G185E-6745

258. _RXN_6081_Neae
   (S)-2-Acetolactate + A + PROTON cy -> Diacetyl + CO2 + A(H2)  (cytosol)

259. _RXN_11036_Neae
   Diacetyl + NADH + PROTON cy -> R Acetoin + NAD+  (cytosol)
   Genes: YAL060W

260. _RR_BUTANEDIOL_DEHYDROGENASE_RXN_Neae
   R Acetoin + NADH + PROTON cy <-> (2R,3R)-butane-2,3-diol + NAD+  (cytosol)
   Genes: YAL060W

261. _RXN_11035_Neae
   R Acetoin + NADH + PROTON cy <-> (2R,3S)-butane-2,3-diol + NAD+  (cytosol)
   Genes: G-6713 or G-17774

262. _RXN_11034_Neae
   (3S)-3-hydroxybutan-2-one + NADH + PROTON cy <-> (2R,3S)-butane-2,3-diol + NAD+  (cytosol)
   Genes: YAL060W

263. _RXN_11032_Neae
   Diacetyl + NADH + PROTON cy -> (3S)-3-hydroxybutan-2-one + NAD+  (cytosol)
   Genes: G-6713 or G-6763 or G-17774 or EG12133

264. _SS_BUTANEDIOL_DEHYDROGENASE_RXN_Neae
   (3S)-3-hydroxybutan-2-one + NADH + PROTON cy <-> (2S,3S)-butane-2,3-diol + NAD+  (cytosol)
   Genes: G-6763 or G-6731 or G-17774

265. _RXN_11738_Neae
   2-hydroxy-3-sulfopropanoic acid + A <-> 3spyr + A(H2)  (cytosol)
   Genes: G-12225

266. _RXN_11737_Neae
   3spyr + L-Glutamate -> L-Cysteate + 2-Oxoglutarate  (cytosol)
   Genes: G-12235 or G-12236

267. _RFFTRANS_RXN_Neae
   DTDP-4-dehydro-6-deoxy-D-glucose + L-Glutamate <-> UIVJXHWSIFBBCY-FQLHZTMTSA-M + 2-Oxoglutarate  (cytosol)
   Genes: EG11456

268. _RXN_15007_Neae
   L-Glutamate + LysW-L-glutamate 5-semialdehyde <-> LysW-L-ornithine + 2-Oxoglutarate  (cytosol)
   Genes: G-17815

269. _GLUTDEHYD_RXN_Neae
   PROTON cy + Ammonia + 2-Oxoglutarate + NADPH -> L-Glutamate + H2O + NADP+  (cytosol)
   Genes: G-135 or YOR375C or YAL062W or G-10249 or EG10404 or EG10403 or EG10372

270. _RXN_7737_Neae
   (2S)-2,3,4,5-tetrahydropyridine-2,6-dicarboxylate + L-Glutamate + H2O + PROTON cy -> LL-2,6-Diaminoheptanedioate + 2-Oxoglutarate  (cytosol)
   Genes: AT4G33680 or G-12008

271. _TYROSINE_AMINOTRANSFERASE_RXN_Neae
   L-Tyrosine + 2-Oxoglutarate <-> 3-(4-Hydroxyphenyl)pyruvate + L-Glutamate  (cytosol)
   Genes: HS06761 or G-9315 or G-11537 or YGL202W or G-27194 or YHR137W or G-58769 or G-272 or EG11040 or EG10096

272. _METHYLASPARTATE_MUTASE_RXN_Neae
   L-Glutamate <-> (2S,3S)-2-amino-3-methylbutanedioate  (cytosol)
   Genes: G-681 or G-682 or G-9243 or G-12546 or G-12547

273. _GLURS_RXN_Neae
   TRNA (Glu) + L-Glutamate + ATP -> L-Glutamyl-tRNA(Glu) + Diphosphate + AMP  (cytosol)
   Genes: G-10660 or G-10739 or EG10407

274. _GLUTRNAREDUCT_RXN_Neae
   L-Glutamyl-tRNA(Glu) + NADPH + PROTON cy -> L-Glutamate 1-semialdehyde + NADP+ + TRNA (Glu)  (cytosol)
   Genes: AT1G09940 or AT1G58290 or EG10427

275. _GSAAMINOTRANS_RXN_Neae
   L-Glutamate 1-semialdehyde -> 5-Amino-4-oxopentanoate  (cytosol)
   Genes: AT5G63570 or G-10076 or EG10432

276. _PORPHOBILSYNTH_RXN_Neae
   2 5-Amino-4-oxopentanoate -> Porphobilinogen + PROTON cy + 2 H2O  (cytosol)
   Genes: G-9030 or G-10084 or HS07501 or EG10428

277. _OHMETHYLBILANESYN_RXN_Neae
   4 Porphobilinogen + H2O -> 4 Ammonia + Hydroxymethylbilane  (cytosol)
   Genes: AT5G08280 or G-9032 or HS07607 or EG10429

278. _UROGENIIISYN_RXN_Neae
   Hydroxymethylbilane <-> Uroporphyrinogen III + H2O  (cytosol)
   Genes: AT2G26540 or HS07569 or EG10430

279. _UROGENDECARBOX_RXN_Neae
   4 PROTON cy + Uroporphyrinogen III -> 4 CO2 + Coproporphyrinogen III  (cytosol)
   Genes: G-9033 or G-9152 or G-11371 or HS04993 or BSU10120 or EG11543

280. _RXN0_1461_Neae
   Coproporphyrinogen III + O2 + 2 PROTON cy -> 2 CO2 + Protoporphyrinogen IX + 2 H2O  (cytosol)
   Genes: G-9034 or AT1G03475 or G-9144 or HS01369 or EG12189

281. _PROTOPORGENOXI_RXN_Neae
   3 O2 + Protoporphyrinogen IX -> 3 Hydrogen peroxide + Protoporphyrin  (cytosol)
   Genes: AT4G01690 or G-9139 or HS07011 or G-15222 or EG11485

282. _PROTOHEMEFERROCHELAT_RXN_Neae
   Protoporphyrin + Fe2+ -> Protoheme + 2 PROTON cy  (cytosol)
   Genes: G-9035 or G-14831 or HS00891 or G7266 or EG11735 or EG10431

283. _DIAMINOPIMDECARB_RXN_Neae
   Meso-2,6-Diaminoheptanedioate + PROTON cy -> L-Lysine + CO2  (cytosol)
   Genes: G-5081 or AT3G14390 or AT5G11880 or EG10549

284. _6327_RXN_Neae
   OJZCATPXPWFLHF-HPUCEMLMSA-N + L-Lysine + ATP <-> PROTON cy + Phosphate + UDP-N-acetylmuramoyl-L-alanyl-gamma-D-glutamyl-L-lysine + ADP  (cytosol)
   Genes: G-9473 or G-12446

285. _63210_RXN_Neae
   UDP-N-acetylmuramoyl-L-alanyl-gamma-D-glutamyl-L-lysine + D-Alanyl-D-alanine + ATP <-> PROTON cy + UDP-N-acetylmuramoyl-L-alanyl-D-glutamyl-L-lysyl-D-alanyl-D-alanine + Phosphate + ADP  (cytosol)
   Genes: G-9475

286. _DTDPGLUCOSEPP_RXN_Neae
   DTTP + 1-O-phosphono-alpha-D-glucopyranose + PROTON cy <-> DTDPglucose + Diphosphate  (cytosol)
   Genes: G-14788 or G-14824 or G-14872 or G-14873 or G-14891 or G-15268 or G-15349 or G-16079 or G-17639 or G-17851 or G-17882 or G-27219 or G-12396 or G-44102 or G-44655 or G-58749 or EG11454 or EG11978

287. _DTDPGLUCDEHYDRAT_RXN_Neae
   DTDPglucose -> H2O + DTDP-4-dehydro-6-deoxy-D-glucose  (cytosol)
   Genes: G-14772 or G-14822 or G-14871 or G-14874 or G-14890 or G-15269 or G-15350 or G-16080 or G-17640 or G-17852 or G-17881 or G-27220 or G-12397 or G-44101 or G-44656 or EG11453 or EG12412

288. _DTDPDEHYDRHAMEPIM_RXN_Neae
   DTDP-4-dehydro-6-deoxy-D-glucose -> DTDP-4-KETO-L-RHAMNOSE  (cytosol)
   Genes: G-15270 or G-16081 or G-27221 or G-44657 or AT1G63000 or EG11979

289. _DTDPDEHYRHAMREDUCT_RXN_Neae
   DTDP-4-KETO-L-RHAMNOSE + NADPH + PROTON cy <-> Thymidine 5'-(trihydrogen diphosphate), P'-(6-deoxy-beta-L-mannopyranosyl) ester + NADP+  (cytosol)
   Genes: G-15271 or G-27222 or AT1G63000

290. _ACYLCOADEHYDROG_RXN_Neae
   2,3,4-saturated fatty acyl CoA(4-) + ETF-Oxidized + PROTON cy -> 2,3-trans-enoyl CoA + ETF-Reduced  (cytosol)
   Genes: G6105

291. _BUTYRYL_COA_DEHYDROGENASE_RXN_Neae
   Crotonoyl-CoA + ETF-Reduced -> Butanoyl-CoA + ETF-Oxidized + PROTON cy  (cytosol)
   Genes: G-93 or G-9255 or G-10257 or HS04619 Closed in the default model.

292. _RXN_2802_Neae
   2 Acetyl-CoA + CO2 + ETF-Oxidized + 2 NADPH + 2 PROTON cy -> CoA + ETF-Reduced + Glyoxylate + 2 NADP+ + Propanoyl-CoA  (cytosol) Closed in the default model.

293. _SERINE_GLYOXYLATE_AMINOTRANSFERASE_RXN_Neae
   Glyoxylate + L-Serine <-> Glycine + Hydroxypyruvate  (cytosol)
   Genes: G-3301 or G-3286 or AGT1

294. _5_AMINOLEVULINIC_ACID_SYNTHASE_RXN_Neae
   PROTON cy + Glycine + Succinyl-CoA -> CO2 + CoA + 5-Amino-4-oxopentanoate  (cytosol)
   Genes: G-9025 or G-10074 or HS08311 or HS00424 or G-34494

295. _GLYRIBONUCSYN_RXN_Neae
   5-Phospho-beta-D-ribosylamine + ATP + Glycine <-> PROTON cy + ADP + Phosphate + N1-(5-Phospho-D-ribosyl)glycinamide  (cytosol)
   Genes: YGL234W or HS08358 or EG10792

296. _GARTRANSFORMYL2_RXN_Neae
   N1-(5-Phospho-D-ribosyl)glycinamide + Formate + ATP -> PROTON cy + N2-Formyl-N1-(5-phospho-D-ribosyl)glycinamide + ADP + Phosphate  (cytosol)
   Genes: G-11184 or EG11809

297. _3_OXOACYL_ACP_SYNTH_RXN_Neae
   Saturated-Fatty-Acyl-ACPs + Malonyl-[acyl-carrier protein] + PROTON cy -> 3-oxoacyl-[acyl-carrier-protein] + CO2 + Acyl carrier protein  (cytosol)
   Genes: AT5G46290 or EG10274 or EG12606 Closed in the default model.

298. _RXN_11474_Neae
   Malonyl-[acp] methyl ester + Malonyl-[acyl-carrier protein] + PROTON cy <-> 3-Ketoglutaryl-[acp] methyl ester + CO2 + Acyl carrier protein  (cytosol)

299. _RXN_11476_Neae
   3-Ketoglutaryl-[acp] methyl ester + NADPH + PROTON cy <-> 3-Hydroxyglutaryl-[acyl-carrier protein] methyl ester + NADP+  (cytosol)
   Genes: EG11318

300. _RXN_11477_Neae
   3-Hydroxyglutaryl-[acyl-carrier protein] methyl ester <-> Enoylglutaryl-[acyl-carrier protein] methyl ester + H2O  (cytosol)
   Genes: EG11284

301. _RXN_11478_Neae
   Enoylglutaryl-[acyl-carrier protein] methyl ester + NADH + PROTON cy <-> Glutaryl-[acyl-carrier protein] methyl ester + NAD+  (cytosol)
   Genes: EG11528

302. _RXN_11479_Neae
   Glutaryl-[acyl-carrier protein] methyl ester + Malonyl-[acyl-carrier protein] + PROTON cy <-> 3-Ketopimeloyl-[acp] methyl ester + CO2 + Acyl carrier protein  (cytosol)
   Genes: EG10274

303. _RXN_11480_Neae
   3-Ketopimeloyl-[acp] methyl ester + NADPH + PROTON cy <-> 3-Hydroxypimeloyl-[acyl-carrier protein] methyl ester + NADP+  (cytosol)
   Genes: EG11318

304. _RXN_11481_Neae
   3-Hydroxypimeloyl-[acyl-carrier protein] methyl ester <-> Enoylpimeloyl-[acyl-carrier protein] methyl ester + H2O  (cytosol)
   Genes: EG11284

305. _RXN_11482_Neae
   Enoylpimeloyl-[acyl-carrier protein] methyl ester + NADH + PROTON cy <-> Pimeloyl-[acyl-carrier protein] methyl ester + NAD+  (cytosol)
   Genes: EG11528

306. _RXN_11483_Neae
   Pimeloyl-[acyl-carrier protein] methyl ester + H2O <-> Pimeloyl-[acyl-carrier protein] + Methanol + PROTON cy  (cytosol)
   Genes: G-58840 or G-15494 or G-15495 or G-17965 or HP0287 or EG10122

307. _METHANOL_DEHYDROGENASE_RXN_Neae
   Methanol + NAD+ -> PROTON cy + Formaldehyde + NADH  (cytosol)
   Genes: G-12006 or G18NG-12424 or G3O-32155

308. _RXN_2881_Neae
   Formaldehyde + 5,6,7,8-Tetrahydrofolate -> 5,10-Methylenetetrahydrofolate + H2O  (cytosol)

309. _3_CH3_2_OXOBUTANOATE_OH_CH3_XFER_RXN_Neae
   3-Methyl-2-oxobutanoate + 5,10-Methylenetetrahydrofolate + H2O <-> 2-Dehydropantoate + 5,6,7,8-Tetrahydrofolate  (cytosol)
   Genes: AT2G46110 or AT3G61530 or YBR176W or EG11675

310. _2_DEHYDROPANTOATE_REDUCT_RXN_Neae
   PROTON cy + 2-Dehydropantoate + NADPH <-> (R)-Pantoate + NADP+  (cytosol)
   Genes: G-16015 or EG10495 or G6239

311. _PANTOATE_BETA_ALANINE_LIG_RXN_Neae
   Beta-Alanine + (R)-Pantoate + ATP -> PROTON cy + (R)-Pantothenate + Diphosphate + AMP  (cytosol)
   Genes: G-7143 or AT5G48840 or YIL145C or EG11746

312. _PANTOTHENATE_KIN_RXN_Neae
   (R)-Pantothenate + ATP <-> PROTON cy + D-4'-Phosphopantothenate + ADP  (cytosol)
   Genes: AT1G60440 or AT4G32180 or YDR531W or HS07852 or HS04372 or HS13177 or HS08249 or HP0862 or EG10922

313. _P_PANTOCYSLIG_RXN_Neae
   D-4'-Phosphopantothenate + L-Cysteine + CTP -> PROTON cy + N-((R)-4-Phosphopantothenoyl)-L-cysteine + Diphosphate + CMP  (cytosol)
   Genes: EG10004

314. _3_OXOACYL_ACP_REDUCT_RXN_Neae
   3-oxoacyl-[acyl-carrier-protein] + NADPH + PROTON cy <-> (3R)-3-Hydroxyacyl-[acyl-carrier protein] + NADP+  (cytosol)
   Genes: AT1G24360 or G-12256 or YKL055C or EG11318

315. _3_HYDROXYDECANOYL_ACP_DEHYDR_RXN_Neae
   (3R)-3-Hydroxyacyl-[acyl-carrier protein] <-> trans-2,3-Dehydroacyl-[acyl-carrier protein] + H2O  (cytosol)
   Genes: G66-33210 or G3O-31118 or EG11284 or EG10273

316. _ENOYL_ACP_REDUCT_NADH_RXN_Neae
   trans-2,3-Dehydroacyl-[acyl-carrier protein] + NADH + PROTON cy <-> Saturated-Fatty-Acyl-ACPs + NAD+  (cytosol)
   Genes: G-10792 or G-15302 or G-15301 or EG11528

317. _ENOYL_ACP_REDUCT_NADPH_RXN_Neae
   NADPH + trans-2,3-Dehydroacyl-[acyl-carrier protein] + PROTON cy <-> Saturated-Fatty-Acyl-ACPs + NADP+  (cytosol)
   Genes: BSU08650 or G3O-29006 or EG11528

318. _FHLMULTI_RXN_Neae
   PROTON cy + Formate -> CO2 + H2  (cytosol)
   Genes: EG10285 or EG10478 or EG10475 or EG10480 or EG10479 or EG10476 or EG10477 Closed in the default model.

319. _ALTRO_OXIDOREDUCT_RXN_Neae
   PROTON cy + NADH + D-Tagaturonate <-> NAD+ + D-Altronate  (cytosol)
   Genes: EG11065

320. _ALTRODEHYDRAT_RXN_Neae
   D-Altronate -> H2O + 2-Dehydro-3-deoxy-D-gluconate  (cytosol)
   Genes: EG12734

321. _DEOXYGLUCONOKIN_RXN_Neae
   2-Dehydro-3-deoxy-D-gluconate + ATP -> PROTON cy + 2-Dehydro-3-deoxy-D-gluconate 6-phosphate + ADP  (cytosol)
   Genes: G-3767 or G-12013 or G-15926 or G-15949 or G-44177 or EG12253

322. _KDPGALDOL_RXN_Neae
   2-Dehydro-3-deoxy-D-gluconate 6-phosphate -> Glyceraldehyde 3-phosphate + Pyruvate  (cytosol)
   Genes: G-3765 or G-3788 or G-12014 or G-17632 or G-44178 or EG10256

323. _BM_Intracellular_Metabolites_Neae
   1e-06 D-Ribose 5-phosphate + 1e-06 1,6-di-O-phosphono-beta-D-fructofuranose + 3e-06 Beta-D-Fructose 6-phosphate + 3e-06 Glyceraldehyde 3-phosphate + 1.5e-07 6-Phospho-D-gluconate + 3e-09 2-Dehydro-3-deoxy-D-gluconate 6-phosphate + 6e-06 3-Phospho-D-glycerate + 5e-06 Phosphoenolpyruvate + 1.5e-05 Pyruvate + 1e-07 Acetyl-CoA + 2e-06 Succinate + 4e-06 L-Malate + 1e-06 Fumarate + 1e-06 Citrate + 1e-06 (R)-Glycerate + 2.9e-05 Diphosphate -> Intracellular_Metabolites  (cytosol)

324. _2131_RXN_Neae
   Pyruvate + (S)-Methylmalonyl-CoA -> Oxaloacetate + Propanoyl-CoA  (cytosol)
   Genes: G-14763 or G-14762 or G-14761

325. _PEPCARBOXYKIN_RXN_Neae
   Oxaloacetate + ATP -> CO2 + Phosphoenolpyruvate + ADP  (cytosol)
   Genes: AT4G37870 or G-15381 or EG10688

326. _UDPNACETYLGLUCOSAMENOLPYRTRANS_RXN_Neae
   UDP-N-acetyl-D-glucosamine + Phosphoenolpyruvate <-> BEGZZYPUNCJHKP-DBYWSUQTSA-K + Phosphate  (cytosol)
   Genes: G185E-5489 or G-11844 or G-11845 or EG11358

327. _UDPNACETYLMURAMATEDEHYDROG_RXN_Neae
   PROTON cy + NADPH + BEGZZYPUNCJHKP-DBYWSUQTSA-K -> NADP+ + NQBRVZNDBBMBLJ-MQTLHLSBSA-K  (cytosol)
   Genes: G-9474 or G185E-4610 or EG11205

328. _UDP_NACMUR_ALA_LIG_RXN_Neae
   L-Alanine + NQBRVZNDBBMBLJ-MQTLHLSBSA-K + ATP <-> PROTON cy + NTMMCWJNQNKACG-KBKUWGQMSA-K + Phosphate + ADP  (cytosol)
   Genes: G185E-6360 or G-11843 or EG10619

329. _UDP_NACMURALA_GLU_LIG_RXN_Neae
   NTMMCWJNQNKACG-KBKUWGQMSA-K + D-Glutamate + ATP <-> OJZCATPXPWFLHF-HPUCEMLMSA-N + Phosphate + ADP + PROTON cy  (cytosol)
   Genes: G-9476 or G185E-6363 or EG10620

330. _GLUC1PADENYLTRANS_RXN_Neae
   PROTON cy + 1-O-phosphono-alpha-D-glucopyranose + ATP -> ADPglucose + Diphosphate  (cytosol)
   Genes: G-1243 or G-1242 or G-1302 or G-1301 or GIO2-1211 or GIO2-230 or G185E-5383 or G-55148 or EG10379

331. _GLYCOGENSYN_RXN_Neae
   ADPglucose <-> 1,4-alpha-D-glucan + ADP  (cytosol)
   Genes: G-1321 or G-1322 or GIO2-1735 or AT5G24300 or EG10377

332. _GLYCOGEN_BRANCH_RXN_Neae
   1,4-alpha-D-glucan -> Glycogen  (cytosol)
   Genes: EG10378

333. _GLYCOPHOSPHORYL_RXN_Neae
   Glycogen + Phosphate -> CPD0-971 + 1-O-phosphono-alpha-D-glucopyranose  (cytosol)
   Genes: YPR160W or G-14902 or HS02178 or HS02099 or HS00949 or EG10380 Closed in the default model.

334. _RXN0_5146_Neae
   CPD0-971 + H2O -> Maltotetraose + CPD0-1027  (cytosol)
   Genes: EG10381

335. _RXN_21092_Neae
   CPD0-1027 + Phosphate <-> Amylotriose + 1-O-phosphono-alpha-D-glucopyranose  (cytosol)
   Genes: EG10560

336. _PHOSPHOGLUCMUT_RXN_Neae
   1-O-phosphono-alpha-D-glucopyranose <-> D-Glucose 6-phosphate  (cytosol)
   Genes: EG12144 or G185E-7330 or G-43921 or G-12038 or YKL127W or YMR105C or AT5G51820 or HS09924 or HS01335 or G-4642 or G-4541 or G-1241 or G-80688

337. _PGLUCISOM_RXN_Neae
   D-Glucose 6-phosphate <-> Beta-D-Fructose 6-phosphate  (cytosol)
   Genes: G-1641 or AT4G24620 or G-9931 or G-9935 or HS02693 or G-196 or G-14846 or YBR196C or G-9170 or G-12037 or G-3205 or G185E-5101 or G-58750 or EG10702

338. _6PFRUCTPHOS_RXN_Neae
   ATP + Beta-D-Fructose 6-phosphate -> PROTON cy + ADP + 1,6-di-O-phosphono-beta-D-fructofuranose  (cytosol)
   Genes: G-15965 or G-197 or G-9934 or HS06881 or HS07832 or HS00894 or G-17785 or YMR205C or YGR240C or EG10699 or EG10700

339. _F16BDEPHOS_RXN_Neae
   1,6-di-O-phosphono-beta-D-fructofuranose + H2O -> Beta-D-Fructose 6-phosphate + Phosphate  (cytosol)
   Genes: G-405 or G-11888 or AT1G43670 or AT3G54050-WS or HS09189 or HS05462 or EG10727 or EG11239 or EG11245 or EG11517 or EG10283

340. _FRUCTOSE_6_PHOSPHATE_PHOSPHOKETOLASE_RXN_Neae
   Phosphate + Beta-D-Fructose 6-phosphate -> H2O + D-Erythrose 4-phosphate + Acetyl phosphate  (cytosol)
   Genes: G-9716 or G-9717 or G-9941

341. _PHOSACETYLTRANS_RXN_Neae
   Phosphate + Acetyl-CoA <-> Acetyl phosphate + CoA  (cytosol)
   Genes: G-102 or G-357 or G-228 or G-153 or G-2721 or G-9946 or G-10258 or G-12228 or STM2047 or GIO2-991 or EG20173 or G7288

342. _RXN_2364_Neae
   2-sulfoacetaldehyde + Phosphate <-> PROTON cy + Acetyl phosphate + Sulfite  (cytosol)
   Genes: XSC or G-2681 or G-2722 or G-2724 or G-12229

343. _HISTPRATPHYD_RXN_Neae
   1-(5-Phosphoribosyl)-ATP + H2O <-> 1-(5-Phosphoribosyl)-AMP + Diphosphate + PROTON cy  (cytosol)
   Genes: G-80664 or G-217 or AT1G31860 or EG10451

344. _HISTCYCLOHYD_RXN_Neae
   1-(5-Phosphoribosyl)-AMP + H2O <-> 1-(5-Phosphoribosyl)-5-[(5-phosphoribosylamino)methylideneamino]imidazole-4-carboxamide  (cytosol)
   Genes: G-217 or AT1G31860 or EG10451

345. _PRIBFAICARPISOM_RXN_Neae
   1-(5-Phosphoribosyl)-5-[(5-phosphoribosylamino)methylideneamino]imidazole-4-carboxamide <-> 5-[(5-phospho-1-deoxyribulos-1-ylamino)methylideneamino]-1-(5-phosphoribosyl)imidazole-4-carboxamide  (cytosol)
   Genes: G-218 or AT2G36230 or EG10444

346. _GLUTAMIDOTRANS_RXN_Neae
   5-[(5-phospho-1-deoxyribulos-1-ylamino)methylideneamino]-1-(5-phosphoribosyl)imidazole-4-carboxamide + L-Glutamine -> PROTON cy + L-Glutamate + D-erythro-1-(Imidazol-4-yl)glycerol 3-phosphate + 5-Amino-1-(5-Phospho-D-ribosyl)imidazole-4-carboxamide  (cytosol)
   Genes: EG10450 or EG10448 or AT4G26900 or G-219 or G-220

347. _RXN_10066_Neae
   5-Amino-1-(5-Phospho-D-ribosyl)imidazole-4-carboxamide + Formate + ATP -> 5-Formamido-1-(5-phospho-D-ribosyl)imidazole-4-carboxamide + ADP + Phosphate  (cytosol)
   Genes: G-11182

348. _IMIDPHOSDEHYD_RXN_Neae
   D-erythro-1-(Imidazol-4-yl)glycerol 3-phosphate -> 3-(Imidazol-4-yl)-2-oxopropyl phosphate + H2O  (cytosol)
   Genes: G-211 or AT3G22425 or EG10445

349. _GLUTRACE_RXN_Neae
   L-Glutamate <-> D-Glutamate  (cytosol)
   Genes: G185E-5517 or G-11846 or EG11204

350. _RXN_12234_Neae
   CPD-13162 + L-Glutamate -> CPD-13163 + 2-Oxoglutarate  (cytosol)
   Genes: G-12619

351. _BRANCHED_CHAINAMINOTRANSFERVAL_RXN_Neae
   L-Glutamate + 3-Methyl-2-oxobutanoate <-> L-Valine + 2-Oxoglutarate  (cytosol)
   Genes: G-9096 or YHR208W or G-9241 or EG10497

352. _ORNITHINE_GLU_AMINOTRANSFERASE_RXN_Neae
   Ornithine + 2-Oxoglutarate <-> L-Glutamate + L-Glutamate 5-semialdehyde  (cytosol)
   Genes: G-277 or G-5882 or HS00832 or YLR438W or G-8985 or G-14643 or AT5G46180

353. _L_GLN_FRUCT_6_P_AMINOTRANS_RXN_Neae
   Beta-D-Fructose 6-phosphate + L-Glutamine <-> D-Glucosamine 6-phosphate + L-Glutamate  (cytosol)
   Genes: G-10016 or HS09974 or G-10018 or G-12599 or G-12600 or G-14914 or AT3G24090 or G-58748 or EG10382

354. _54210_RXN_Neae
   D-Glucosamine 6-phosphate <-> D-Glucosamine 1-phosphate  (cytosol)
   Genes: EG11553 or G-58750 or G-12601

355. _RXN_12231_Neae
   PROTON cy + D-Glucosamine 1-phosphate + GTP <-> CPD-13160 + Diphosphate  (cytosol)
   Genes: G-12602

356. _RXN_12232_Neae
   CPD-13160 + Acetyl-CoA <-> PROTON cy + CPD-13161 + CoA  (cytosol)
   Genes: G-12615

357. _RXN_12233_Neae
   CPD-13161 -> CPD-13162 + H2O  (cytosol)
   Genes: G-12617

358. _HISTOLDEHYD_RXN_Neae
   L-Histidinol + NAD+ <-> PROTON cy + (2S)-2-amino-3-(1H-imidazol-4-yl)propanal + NADH  (cytosol)
   Genes: EG10447

359. _HISTALDEHYD_RXN_Neae
   (2S)-2-amino-3-(1H-imidazol-4-yl)propanal + NAD+ + H2O -> 2 PROTON cy + L-Histidine + NADH  (cytosol)
   Genes: EG10447

360. _HISTIDINE_AMMONIA_LYASE_RXN_Neae
   L-Histidine <-> Ammonia + Urocanate  (cytosol)
   Genes: G-9038 or G-9037 or HS01466

361. _UROCANATE_HYDRATASE_RXN_Neae
   Urocanate + H2O -> 3-(5-oxo-1,4-dihydroimidazol-4-yl)propanoic acid  (cytosol)
   Genes: G-303 or G-9042

362. _IMIDAZOLONEPROPIONASE_RXN_Neae
   3-(5-oxo-1,4-dihydroimidazol-4-yl)propanoic acid + H2O <-> N-Formimidoyl-L-glutamate  (cytosol)
   Genes: G-304 or G-9043

363. _FORMIMINOGLUTAMATE_DEIMINASE_RXN_Neae
   H2O + N-Formimidoyl-L-glutamate <-> Ammonia + N-Formyl-L-glutamate  (cytosol)
   Genes: G-9040

364. _N_FORMYLGLUTAMATE_DEFORMYLASE_RXN_Neae
   N-Formyl-L-glutamate + H2O -> L-Glutamate + Formate  (cytosol)
   Genes: G-9041

365. _RXN0_723_Neae
   Formate + CTP + PROTON cy -> DCTP + CO2 + H2O  (cytosol)
   Genes: EG11417

366. _DCDPKIN_RXN_Neae
   DCDP + ATP <-> DCTP + ADP  (cytosol)
   Genes: HS04463 or HS00300 or AT4G09320 or YKL067W or EG10650 or EG10032

367. _DCTP_DEAM_RXN_Neae
   PROTON cy + H2O + DCTP -> Ammonia + DUTP  (cytosol)
   Genes: G-12116 or EG11418

368. _DUTP_PYROP_RXN_Neae
   DUTP + H2O -> PROTON cy + DUMP + Diphosphate  (cytosol)
   Genes: G-12118 or HS05235 or AT3G46940 or G7164 or EG10251

369. _RXN_15123_Neae
   2-iminiobutanoate + H2O + PROTON cy -> 2-Oxobutanoate + Ammonia  (cytosol)
   Genes: STM4458

370. _TETRAACYLDISACC4KIN_RXN_Neae
   Lipid A Disaccharide + ATP <-> PROTON cy + 2,3,2'3'-Tetrakis(beta-hydroxymyristoyl)-D-glucosaminyl-1,6-beta-D-glucosamine 1,4'-bisphosphate + ADP  (cytosol)
   Genes: EG11409

371. _KDOTRANS_RXN_Neae
   CMP-3-deoxy-alpha-D-manno-octulosonic acid + 2,3,2'3'-Tetrakis(beta-hydroxymyristoyl)-D-glucosaminyl-1,6-beta-D-glucosamine 1,4'-bisphosphate <-> KDO-lipid IV(A) + CMP + PROTON cy  (cytosol)
   Genes: G-11884 or G-11886 or EG10520